Reactions with no subsystem in Streptomyces coelicolor A3(2) (part 14 of 31)
Subsystem of EcscoGEM (Sco-GEM), a genome-scale metabolic model of Streptomyces coelicolor A3(2). It holds 6938 reactions and 1437 genes.

2620. 3-hydroxyacyl-CoA dehydratase (3-hydroxyoctadecanoyl-CoA) (No1)
   1.462e-05 prot_Q9X7N8 + pmet_ECOAH8 → H2O + trans-Octadec-2-enoyl-CoA  (cytoplasm)
   Genes: SCO6732

2621. acyl-CoA dehydrogenase (octadecanoyl-CoA) (reversible) (arm)
   FADH2 + trans-Octadec-2-enoyl-CoA → pmet_ACOAD8f_REV  (cytoplasm)
   Genes: SCO1690 or SCO2774 or SCO6787

2622. acyl-CoA dehydrogenase (octadecanoyl-CoA) (reversible) (No1)
   7.7809e-06 prot_Q9S262 + pmet_ACOAD8f_REV → FAD + Stearoyl-CoA (n-C18:0CoA)  (cytoplasm)
   Genes: SCO1690

2623. acyl-CoA dehydrogenase (octadecanoyl-CoA) (arm)
   FAD + Stearoyl-CoA (n-C18:0CoA) → pmet_ACOAD8f  (cytoplasm)
   Genes: SCO1690 or SCO2774 or SCO6787

2624. acyl-CoA dehydrogenase (octadecanoyl-CoA) (No1)
   7.7809e-06 prot_Q9S262 + pmet_ACOAD8f → FADH2 + trans-Octadec-2-enoyl-CoA  (cytoplasm)
   Genes: SCO1690

2625. 3-cis-2-trans-enoyl-CoA isomerase (reversible) (No1)
   trans-Octadec-2-enoyl-CoA + 1.462e-05 prot_Q9X7N8 → Octadecenoyl-CoA (n-C18:1CoA)  (cytoplasm)
   Genes: SCO6732

2626. 3-cis-2-trans-enoyl-CoA isomerase (No1)
   Octadecenoyl-CoA (n-C18:1CoA) + 1.462e-05 prot_Q9X7N8 → trans-Octadec-2-enoyl-CoA  (cytoplasm)
   Genes: SCO6732

2627. 3-hydroxyacyl-CoA dehydratase (3-hydroxyoctadecanoyl-CoA) (reversible) (arm)
   H2O + trans-Octadec-2-enoyl-CoA → pmet_ECOAH8_REV  (cytoplasm)
   Genes: SCO6732 or SCO4384

2628. 3-hydroxyacyl-CoA dehydratase (3-hydroxyoctadecanoyl-CoA) (reversible) (No1)
   1.462e-05 prot_Q9X7N8 + pmet_ECOAH8_REV → (S)-3-Hydroxyoctadecanoyl-CoA  (cytoplasm)
   Genes: SCO6732

2629. 3-hydroxyacyl-CoA dehydrogenase (3-oxooctadecanoyl-CoA) (reversible) (arm)
   (S)-3-Hydroxyoctadecanoyl-CoA + NAD+ → pmet_HACD8_REV  (cytoplasm)
   Genes: SCO6732 or SCO0984

2630. 3-hydroxyacyl-CoA dehydrogenase (3-oxooctadecanoyl-CoA) (reversible) (No1)
   1.462e-05 prot_Q9X7N8 + pmet_HACD8_REV → 3-Oxooctadecanoyl-CoA + H+ + NADH  (cytoplasm)
   Genes: SCO6732

2631. 3-hydroxyacyl-CoA dehydrogenase (3-oxooctadecanoyl-CoA) (reversible) (No2)
   1.7024e-07 prot_Q93J60 + pmet_HACD8_REV → 3-Oxooctadecanoyl-CoA + H+ + NADH  (cytoplasm)
   Genes: SCO0984

2632. 3-hydroxyacyl-CoA dehydratase (3-hydroxyoctadecanoyl-CoA) (reversible) (No2)
   1.462e-05 prot_Q9K3W0 + pmet_ECOAH8_REV → (S)-3-Hydroxyoctadecanoyl-CoA  (cytoplasm)
   Genes: SCO4384

2633. fatty-acid-CoA thioesterase (octadecenoate) (arm)
   H2O + Octadecenoyl-CoA (n-C18:1CoA) → pmet_FACOAE181  (cytoplasm)
   Genes: SCO1153 or SCO2773

2634. fatty-acid-CoA thioesterase (octadecenoate) (No1)
   3.7037e-05 prot_Q9KZJ2 + pmet_FACOAE181 → CoA + H+ + octadecenoate (n-C18:1)  (cytoplasm)
   Genes: SCO1153

2635. fatty-acid-CoA ligase (octadecenoate) (arm)
   ATP + CoA + octadecenoate (n-C18:1) → pmet_FACOAL181  (cytoplasm)
   Genes: SCO6196 or SCO6195 or SCO2131 or SCO2444 or SCO2561 or SCO2720 or SCO3436 or SCO4006 or SCO5983 or SCO6552 or SCO6968 or SCO7244 or SCO4503 or SCO6790

2636. fatty-acid-CoA ligase (octadecenoate) (No1)
   2.7612e-06 prot_Q9Z5A6 + pmet_FACOAL181 → AMP + Octadecenoyl-CoA (n-C18:1CoA) + Diphosphate  (cytoplasm)
   Genes: SCO6196

2637. fatty-acid-CoA ligase (octadecenoate) (No2)
   2.7612e-06 prot_Q9Z5A7 + pmet_FACOAL181 → AMP + Octadecenoyl-CoA (n-C18:1CoA) + Diphosphate  (cytoplasm)
   Genes: SCO6195

2638. fatty-acid-CoA ligase (octadecenoate) (No3)
   0.0095785 prot_Q9X7Z0 + pmet_FACOAL181 → AMP + Octadecenoyl-CoA (n-C18:1CoA) + Diphosphate  (cytoplasm)
   Genes: SCO2131

2639. fatty-acid-CoA ligase (octadecenoate) (No4)
   2.7612e-06 prot_Q9L0A2 + pmet_FACOAL181 → AMP + Octadecenoyl-CoA (n-C18:1CoA) + Diphosphate  (cytoplasm)
   Genes: SCO2444

2640. fatty-acid-CoA ligase (octadecenoate) (No5)
   0.0095785 prot_Q9RDD0 + pmet_FACOAL181 → AMP + Octadecenoyl-CoA (n-C18:1CoA) + Diphosphate  (cytoplasm)
   Genes: SCO2561

2641. fatty-acid-CoA ligase (octadecenoate) (No6)
   0.0095785 prot_Q9L1J6 + pmet_FACOAL181 → AMP + Octadecenoyl-CoA (n-C18:1CoA) + Diphosphate  (cytoplasm)
   Genes: SCO2720

2642. fatty-acid-CoA ligase (octadecenoate) (No7)
   2.7612e-06 prot_Q9X8B6 + pmet_FACOAL181 → AMP + Octadecenoyl-CoA (n-C18:1CoA) + Diphosphate  (cytoplasm)
   Genes: SCO3436

2643. fatty-acid-CoA ligase (octadecenoate) (No8)
   2.7612e-06 prot_Q9ADP9 + pmet_FACOAL181 → AMP + Octadecenoyl-CoA (n-C18:1CoA) + Diphosphate  (cytoplasm)
   Genes: SCO4006

2644. fatty-acid-CoA ligase (octadecenoate) (No9)
   1.0404e-06 prot_Q93JE4 + pmet_FACOAL181 → AMP + Octadecenoyl-CoA (n-C18:1CoA) + Diphosphate  (cytoplasm)
   Genes: SCO5983

2645. fatty-acid-CoA ligase (octadecenoate) (No10)
   0.0095785 prot_Q9ZBW6 + pmet_FACOAL181 → AMP + Octadecenoyl-CoA (n-C18:1CoA) + Diphosphate  (cytoplasm)
   Genes: SCO6552

2646. fatty-acid-CoA ligase (octadecenoate) (No11)
   0.0095785 prot_Q9KZC1 + pmet_FACOAL181 → AMP + Octadecenoyl-CoA (n-C18:1CoA) + Diphosphate  (cytoplasm)
   Genes: SCO6968

2647. fatty-acid-CoA ligase (octadecenoate) (No12)
   2.7612e-06 prot_Q9K4I1 + pmet_FACOAL181 → AMP + Octadecenoyl-CoA (n-C18:1CoA) + Diphosphate  (cytoplasm)
   Genes: SCO7244

2648. fatty-acid-CoA ligase (octadecenoate) (No13)
   0.0095785 prot_Q9L0U1 + pmet_FACOAL181 → AMP + Octadecenoyl-CoA (n-C18:1CoA) + Diphosphate  (cytoplasm)
   Genes: SCO4503

2649. fatty-acid-CoA ligase (octadecenoate) (No14)
   0.0095785 prot_Q9X7Y5 + pmet_FACOAL181 → AMP + Octadecenoyl-CoA (n-C18:1CoA) + Diphosphate  (cytoplasm)
   Genes: SCO6790

2650. fatty-acid-CoA thioesterase (octadecenoate) (No2)
   3.7037e-05 prot_Q9L080 + pmet_FACOAE181 → CoA + H+ + octadecenoate (n-C18:1)  (cytoplasm)
   Genes: SCO2773

2651. acyl-CoA dehydrogenase (octadecanoyl-CoA) (No2)
   7.7809e-06 prot_Q9L079 + pmet_ACOAD8f → FADH2 + trans-Octadec-2-enoyl-CoA  (cytoplasm)
   Genes: SCO2774

2652. acyl-CoA dehydrogenase (octadecanoyl-CoA) (No3)
   7.7809e-06 prot_Q9X7Y2 + pmet_ACOAD8f → FADH2 + trans-Octadec-2-enoyl-CoA  (cytoplasm)
   Genes: SCO6787

2653. fatty-acid-CoA thioesterase (octadecanoate) (arm)
   H2O + Stearoyl-CoA (n-C18:0CoA) → pmet_FACOAE180  (cytoplasm)
   Genes: SCO1153 or SCO2773

2654. fatty-acid-CoA thioesterase (octadecanoate) (No1)
   3.7037e-05 prot_Q9KZJ2 + pmet_FACOAE180 → CoA + H+ + octadecanoate (n-C18:0)  (cytoplasm)
   Genes: SCO1153

2655. fatty-acid-CoA ligase (octadecanoate) (arm)
   ATP + CoA + octadecanoate (n-C18:0) → pmet_FACOAL180  (cytoplasm)
   Genes: SCO6196 or SCO6195 or SCO2131 or SCO2444 or SCO2561 or SCO2720 or SCO3436 or SCO4006 or SCO5983 or SCO6552 or SCO6968 or SCO7244 or SCO4503 or SCO6790

2656. fatty-acid-CoA ligase (octadecanoate) (No1)
   2.7612e-06 prot_Q9Z5A6 + pmet_FACOAL180 → AMP + Diphosphate + Stearoyl-CoA (n-C18:0CoA)  (cytoplasm)
   Genes: SCO6196

2657. fatty-acid-CoA ligase (octadecanoate) (No2)
   2.7612e-06 prot_Q9Z5A7 + pmet_FACOAL180 → AMP + Diphosphate + Stearoyl-CoA (n-C18:0CoA)  (cytoplasm)
   Genes: SCO6195

2658. fatty-acid-CoA ligase (octadecanoate) (No3)
   0.0095785 prot_Q9X7Z0 + pmet_FACOAL180 → AMP + Diphosphate + Stearoyl-CoA (n-C18:0CoA)  (cytoplasm)
   Genes: SCO2131

2659. fatty-acid-CoA ligase (octadecanoate) (No4)
   2.7612e-06 prot_Q9L0A2 + pmet_FACOAL180 → AMP + Diphosphate + Stearoyl-CoA (n-C18:0CoA)  (cytoplasm)
   Genes: SCO2444

2660. fatty-acid-CoA ligase (octadecanoate) (No5)
   0.0095785 prot_Q9RDD0 + pmet_FACOAL180 → AMP + Diphosphate + Stearoyl-CoA (n-C18:0CoA)  (cytoplasm)
   Genes: SCO2561

2661. fatty-acid-CoA ligase (octadecanoate) (No6)
   0.0095785 prot_Q9L1J6 + pmet_FACOAL180 → AMP + Diphosphate + Stearoyl-CoA (n-C18:0CoA)  (cytoplasm)
   Genes: SCO2720

2662. fatty-acid-CoA ligase (octadecanoate) (No7)
   2.7612e-06 prot_Q9X8B6 + pmet_FACOAL180 → AMP + Diphosphate + Stearoyl-CoA (n-C18:0CoA)  (cytoplasm)
   Genes: SCO3436

2663. fatty-acid-CoA ligase (octadecanoate) (No8)
   2.7612e-06 prot_Q9ADP9 + pmet_FACOAL180 → AMP + Diphosphate + Stearoyl-CoA (n-C18:0CoA)  (cytoplasm)
   Genes: SCO4006

2664. fatty-acid-CoA ligase (octadecanoate) (No9)
   1.0404e-06 prot_Q93JE4 + pmet_FACOAL180 → AMP + Diphosphate + Stearoyl-CoA (n-C18:0CoA)  (cytoplasm)
   Genes: SCO5983

2665. fatty-acid-CoA ligase (octadecanoate) (No10)
   0.0095785 prot_Q9ZBW6 + pmet_FACOAL180 → AMP + Diphosphate + Stearoyl-CoA (n-C18:0CoA)  (cytoplasm)
   Genes: SCO6552

2666. fatty-acid-CoA ligase (octadecanoate) (No11)
   0.0095785 prot_Q9KZC1 + pmet_FACOAL180 → AMP + Diphosphate + Stearoyl-CoA (n-C18:0CoA)  (cytoplasm)
   Genes: SCO6968

2667. fatty-acid-CoA ligase (octadecanoate) (No12)
   2.7612e-06 prot_Q9K4I1 + pmet_FACOAL180 → AMP + Diphosphate + Stearoyl-CoA (n-C18:0CoA)  (cytoplasm)
   Genes: SCO7244

2668. fatty-acid-CoA ligase (octadecanoate) (No13)
   0.0095785 prot_Q9L0U1 + pmet_FACOAL180 → AMP + Diphosphate + Stearoyl-CoA (n-C18:0CoA)  (cytoplasm)
   Genes: SCO4503

2669. fatty-acid-CoA ligase (octadecanoate) (No14)
   0.0095785 prot_Q9X7Y5 + pmet_FACOAL180 → AMP + Diphosphate + Stearoyl-CoA (n-C18:0CoA)  (cytoplasm)
   Genes: SCO6790

2670. fatty-acid-CoA thioesterase (octadecanoate) (No2)
   3.7037e-05 prot_Q9L080 + pmet_FACOAE180 → CoA + H+ + octadecanoate (n-C18:0)  (cytoplasm)
   Genes: SCO2773

2671. acyl-CoA dehydrogenase (octadecanoyl-CoA) (reversible) (No2)
   7.7809e-06 prot_Q9L079 + pmet_ACOAD8f_REV → FAD + Stearoyl-CoA (n-C18:0CoA)  (cytoplasm)
   Genes: SCO2774

2672. acyl-CoA dehydrogenase (octadecanoyl-CoA) (reversible) (No3)
   7.7809e-06 prot_Q9X7Y2 + pmet_ACOAD8f_REV → FAD + Stearoyl-CoA (n-C18:0CoA)  (cytoplasm)
   Genes: SCO6787

2673. 3-hydroxyacyl-CoA dehydratase (3-hydroxyoctadecanoyl-CoA) (No2)
   1.462e-05 prot_Q9K3W0 + pmet_ECOAH8 → H2O + trans-Octadec-2-enoyl-CoA  (cytoplasm)
   Genes: SCO4384

2674. 3-hydroxyacyl-CoA dehydrogenase (3-oxooctadecanoyl-CoA) (No2)
   1.7024e-07 prot_Q93J60 + pmet_HACD8 → (S)-3-Hydroxyoctadecanoyl-CoA + NAD+  (cytoplasm)
   Genes: SCO0984

2675. acetyl-CoA acyltransferase (hexadecanoyl-CoA) (r) (reversible) (No2)
   0.00019841 prot_O69857 + pmet_ACACT8r_REV → 3-Oxooctadecanoyl-CoA + CoA  (cytoplasm)
   Genes: SCO6027

2676. acetyl-CoA acyltransferase (hexadecanoyl-CoA) (r) (reversible) (No3)
   0.00019841 prot_Q9XAM9 + pmet_ACACT8r_REV → 3-Oxooctadecanoyl-CoA + CoA  (cytoplasm)
   Genes: SCO6701

2677. acetyl-CoA acyltransferase (hexadecanoyl-CoA) (r) (reversible) (No4)
   0.00019841 prot_Q9KZC2 + pmet_ACACT8r_REV → 3-Oxooctadecanoyl-CoA + CoA  (cytoplasm)
   Genes: SCO6967

2678. O-acetylhomoserine (thiol)-lyase (No2)
   pmet_AHSERL2 + 2.2957e-06 prot_Q9EWF9 → Acetate + H+ + L-Homocysteine  (cytoplasm)
   Genes: SCO4958

2679. ribonucleoside-diphosphate reductase (ADP) (mycothiol) (arm)
   ADP + 2 mycothiol (reduced) → pmet_RNDR5  (cytoplasm)
   Genes: (SCO5225 and SCO5226) or SCO5805

2680. ribonucleoside-diphosphate reductase (ADP) (mycothiol) (No1)
   2.1533e-05 prot_Q9K3C2 + 2.1533e-05 prot_Q9K496 + pmet_RNDR5 → dADP + H2O + Mycothione  (cytoplasm)
   Genes: SCO5225 and SCO5226

2681. ribonucleoside-diphosphate reductase (ADP) (mycothiol) (No2)
   2.1533e-05 prot_O69981 + pmet_RNDR5 → dADP + H2O + Mycothione  (cytoplasm)
   Genes: SCO5805

2682. ribonucleoside-diphosphate reductase (GDP) (mycothiol) (arm)
   GDP + 2 mycothiol (reduced) → pmet_RNDR6  (cytoplasm)
   Genes: (SCO5225 and SCO5226) or SCO5805

2683. ribonucleoside-diphosphate reductase (GDP) (mycothiol) (No1)
   2.1533e-05 prot_Q9K3C2 + 2.1533e-05 prot_Q9K496 + pmet_RNDR6 → dGDP + H2O + Mycothione  (cytoplasm)
   Genes: SCO5225 and SCO5226

2684. ribonucleoside-diphosphate reductase (GDP) (mycothiol) (No2)
   2.1533e-05 prot_O69981 + pmet_RNDR6 → dGDP + H2O + Mycothione  (cytoplasm)
   Genes: SCO5805

2685. ribonucleoside-diphosphate reductase (UDP) (mycothiol) (arm)
   2 mycothiol (reduced) + UDP → pmet_RNDR8  (cytoplasm)
   Genes: (SCO5225 and SCO5226) or SCO5805

2686. ribonucleoside-diphosphate reductase (UDP) (mycothiol) (No1)
   2.1533e-05 prot_Q9K3C2 + 2.1533e-05 prot_Q9K496 + pmet_RNDR8 → dUDP + H2O + Mycothione  (cytoplasm)
   Genes: SCO5225 and SCO5226

2687. ribonucleoside-diphosphate reductase (UDP) (mycothiol) (No2)
   2.1533e-05 prot_O69981 + pmet_RNDR8 → dUDP + H2O + Mycothione  (cytoplasm)
   Genes: SCO5805

2688. acetyl-CoA synthetase (No2)
   pmet_ACS + 2.9551e-08 prot_Q9Z5A7 → Acetyl-CoA + AMP + Diphosphate  (cytoplasm)
   Genes: SCO6195

2689. 1L-myo-inositol 2-Acetamido-2-deoxy-D-glucopyranoside deacetylase (No2)
   pmet_IGAMD + 7.5075e-06 prot_Q9ADK0 → Acetate + 1-O-(2-Amino-2-deoxy-alpha-D-glucopyranosyl)-1D-myo-inositol  (cytoplasm)
   Genes: SCO4967

2690. 3-Mercaptopyruvate:cyanide sulfurtransferase (No2)
   6.9444e-07 prot_O50528 + pmet_MCPST2 → Pyruvate + Thiosulfate  (cytoplasm)
   Genes: SCO5854

2691. Taurine dioxygenase (No2)
   pmet_TAUDO + 0.00018155 prot_Q9KYM8 → Aminoacetaldehyde + CO2 + H+ + Sulfite + Succinate  (cytoplasm)
   Genes: SCO7357

2692. DABA aminotransferase (reversible) (No2)
   2.3148e-06 prot_O69975 + pmet_DABAAT_REV → L-2,4-Diaminobutanoate + 2-Oxoglutarate + H+  (cytoplasm)
   Genes: SCO5799

2693. succinyldiaminopimelate transaminase (No2)
   0.00017921 prot_Q9X8S5 + pmet_SDPTA → L-Glutamate + N-Succinyl-2-L-amino-6-oxoheptanedioate  (cytoplasm)
   Genes: SCO3658

2694. asparagine synthase (glutamine-hydrolysing) (No1)
   L-Aspartate + ATP + L-Glutamine + H2O + 4.5687e-05 prot_Q9RJK2 → AMP + L-Asparagine + L-Glutamate + H+ + Diphosphate  (cytoplasm)
   Genes: SCO0386

2695. aspartate 1-decarboxylase (arm)
   L-Aspartate + H+ → pmet_ASP1DC  (cytoplasm)
   Genes: SCO0978 or SCO3416

2696. aspartate 1-decarboxylase (No1)
   pmet_ASP1DC + 0.00042735 prot_P58286 → beta-Alanine + CO2  (cytoplasm)
   Genes: SCO0978

2697. aspartate 1-decarboxylase (No2)
   pmet_ASP1DC + 4.6874e-06 prot_Q9X8J5 → beta-Alanine + CO2  (cytoplasm)
   Genes: SCO3416

2698. aspartate kinase (No1)
   L-Aspartate + ATP + 4.8991e-06 prot_Q9XAI7 → 4-Phospho-L-aspartate + ADP  (cytoplasm)
   Genes: SCO3615

2699. aspartate kinase (reversible) (No1)
   4-Phospho-L-aspartate + ADP + 4.8991e-06 prot_Q9XAI7 → L-Aspartate + ATP  (cytoplasm)
   Genes: SCO3615

2700. L-aspartate oxidase (No1)
   L-Aspartate + FAD + 2.6205e-05 prot_Q9X8N8 → FADH2 + Iminoaspartate  (cytoplasm)
   Genes: SCO3382

2701. L-aspartate oxidase (No1)
   L-Aspartate + H2O + O2 + 2.6205e-05 prot_Q9X8N8 → Hydrogen peroxide + Ammonium + Oxaloacetate  (cytoplasm)
   Genes: SCO3382

2702. L-aspartate oxidase (No1)
   L-Aspartate + Ubiquinone + 2.6205e-05 prot_Q9X8N8 → Iminoaspartate + ubiquinol-8  (cytoplasm)
   Genes: SCO3382

2703. L-aspartate oxidase (No1)
   L-Aspartate + O2 + 2.6205e-05 prot_Q9X8N8 → Hydrogen peroxide + Iminoaspartate  (cytoplasm)
   Genes: SCO3382

2704. aspartate ammonia-lyase (No1)
   L-Aspartate + 4.4803e-07 prot_Q9FBN6 → Fumarate + Ammonium  (cytoplasm)
   Genes: SCO5042

2705. aspartate transaminase (reversible) (No2)
   4.1459e-07 prot_Q9X8S5 + pmet_ASPTA_REV → 2-Oxoglutarate + L-Aspartate  (cytoplasm)
   Genes: SCO3658

2706. 3-Aminopropanoate:2-oxoglutarate aminotransferase (reversible) (No2)
   5.8603e-06 prot_Q8CJN1 + pmet_APAT2r_REV → 2-Oxoglutarate + beta-Alanine  (cytoplasm)
   Genes: SCO6412

2707. 3-Aminopropanoate:2-oxoglutarate aminotransferase (reversible) (No3)
   5.8603e-06 prot_Q8CJL2 + pmet_APAT2r_REV → 2-Oxoglutarate + beta-Alanine  (cytoplasm)
   Genes: SCO7034

2708. 3-Aminopropanoate:2-oxoglutarate aminotransferase (reversible) (No4)
   2.0585e-05 prot_Q9XAI0 + pmet_APAT2r_REV → 2-Oxoglutarate + beta-Alanine  (cytoplasm)
   Genes: SCO3622

2709. phenylalanine transaminase (No2)
   1.2626e-06 prot_P16246 + pmet_PHETA1 → L-Glutamate + Phenylpyruvate  (cytoplasm)
   Genes: SCO2053

2710. phenylalanine transaminase (No3)
   1.2626e-06 prot_Q9ZBY8 + pmet_PHETA1 → L-Glutamate + Phenylpyruvate  (cytoplasm)
   Genes: SCO3944

2711. phenylalanine transaminase (No4)
   1.2626e-06 prot_Q9L0L5 + pmet_PHETA1 → L-Glutamate + Phenylpyruvate  (cytoplasm)
   Genes: SCO4645

2712. phenylalanine transaminase (No5)
   1.2626e-06 prot_Q9X8S5 + pmet_PHETA1 → L-Glutamate + Phenylpyruvate  (cytoplasm)
   Genes: SCO3658

2713. L-alanine transaminase (reversible) (No2)
   4.1459e-07 prot_O86587 + pmet_ALATA_L_REV → 2-Oxoglutarate + L-Alanine  (cytoplasm)
   Genes: SCO6222

2714. L-Glutamate 5-semialdehyde:NAD+ oxidoreductase (No2)
   3.9683e-05 prot_Q9XA29 + pmet_PUTA3 → L-Glutamate + 2 H+ + NADH  (cytoplasm)
   Genes: SCO3835

2715. ornithine transaminase (No2)
   2.6744e-06 prot_Q9X7W4 + pmet_ORNTA → L-Glutamate 5-semialdehyde + L-Glutamate  (cytoplasm)
   Genes: SCO6769

2716. alpha-aminoadipate aminotransferase;L-2-aminoadipate aminotransferase;2-aminoadipate-2-oxoglutarate aminotransferase (reversible) (No2)
   4.1459e-07 prot_Q9RKX6 + pmet_AATA_REV → L-2-aminoadipate + 2-Oxoglutarate  (cytoplasm)
   Genes: SCO1417

2717. glutamate synthase (NADPH) (No2)
   6.6295e-06 prot_Q9S2Y9 + 6.6295e-06 prot_Q9S2Z0 + pmet_GLUSy → 2 L-Glutamate + NADP+  (cytoplasm)
   Genes: SCO2025 and SCO2026

2718. valine transaminase (No2)
   1.8519e-06 prot_O86505 + pmet_VALTA → 2-Oxoglutarate + L-Valine  (cytoplasm)
   Genes: SCO5523

2719. Ornithine Decarboxylase (No1)
   H+ + Ornithine + 2.8432e-05 prot_O69865 → CO2 + Putrescine  (cytoplasm)
   Genes: SCO6035

2720. spermidine synthase (arm)
   S-Adenosylmethioninamine + Putrescine → pmet_SPMS  (cytoplasm)
   Genes: SCO3655 or SCO2455

2721. spermidine synthase (No1)
   1.2237e-05 prot_Q9X8S2 + pmet_SPMS → 5-Methylthioadenosine + H+ + Spermidine  (cytoplasm)
   Genes: SCO3655

2722. 5-methylthioadenosine deaminase;S-methyl-5'-thioadenosine deaminase (No1)
   5-Methylthioadenosine + H2O + H+ + 1.0684e-05 prot_Q93JH8 → S-methyl-5-thioinosine + Ammonium  (cytoplasm)
   Genes: SCO1984

2723. 5'-methylthioadenosine phosphorylase (arm)
   5-Methylthioadenosine + Phosphate → pmet_MTAP  (cytoplasm)
   Genes: SCO3188 or SCO3463

2724. 5'-methylthioadenosine phosphorylase (No1)
   pmet_MTAP + 9.992e-06 prot_Q9KYV7 → 5-Methylthio-5-deoxy-D-ribose 1-phosphate + Adenine  (cytoplasm)
   Genes: SCO3188

2725. 5-methylthioribose-1-phosphate isomerase (No1)
   5-Methylthio-5-deoxy-D-ribose 1-phosphate + 2.3148e-05 prot_Q9KYW7 → 5-Methylthio-5-deoxy-D-ribulose 1-phosphate  (cytoplasm)
   Genes: SCO3014

2726. 5-methylthioribose-1-phosphate isomerase (reversible) (No1)
   5-Methylthio-5-deoxy-D-ribulose 1-phosphate + 2.3148e-05 prot_Q9KYW7 → 5-Methylthio-5-deoxy-D-ribose 1-phosphate  (cytoplasm)
   Genes: SCO3014

2727. 5'-methylthioadenosine phosphorylase (No2)
   pmet_MTAP + 9.992e-06 prot_Q9RKG9 → 5-Methylthio-5-deoxy-D-ribose 1-phosphate + Adenine  (cytoplasm)
   Genes: SCO3463

2728. spermine synthase (arm)
   S-Adenosylmethioninamine + Spermidine → pmet_SPRMS  (cytoplasm)
   Genes: SCO3655 or SCO2455

2729. spermine synthase (No1)
   1.2237e-05 prot_Q9X8S2 + pmet_SPRMS → 5-Methylthioadenosine + H+ + Spermine  (cytoplasm)
   Genes: SCO3655

2730. spermine synthase (No2)
   1.2237e-05 prot_Q9L091 + pmet_SPRMS → 5-Methylthioadenosine + H+ + Spermine  (cytoplasm)
   Genes: SCO2455

2731. spermidine synthase (No2)
   1.2237e-05 prot_Q9L091 + pmet_SPMS → 5-Methylthioadenosine + H+ + Spermidine  (cytoplasm)
   Genes: SCO2455

2732. ornithine N-hydroxylase (NADH) (arm)
   NADH + O2 + Ornithine → pmet_ORNHYDXx  (cytoplasm)
   Genes: SCO0498 or SCO6434

2733. ornithine N-hydroxylase (NADH) (No1)
   0.00020425 prot_Q9RK08 + pmet_ORNHYDXx → H2O + N5-hydroxy-L-ornithine + NAD+  (cytoplasm)
   Genes: SCO0498

2734. ornithine N-hydroxylase (NADH) (No2)
   0.00020425 prot_Q8CJN0 + pmet_ORNHYDXx → H2O + N5-hydroxy-L-ornithine + NAD+  (cytoplasm)
   Genes: SCO6434

2735. ornithine N-hydroxylase (NADPH) (arm)
   NADPH + O2 + Ornithine → pmet_ORNHYDXy  (cytoplasm)
   Genes: SCO0498 or SCO6434

2736. ornithine N-hydroxylase (NADPH) (No1)
   0.00020425 prot_Q9RK08 + pmet_ORNHYDXy → H2O + N5-hydroxy-L-ornithine + NADP+  (cytoplasm)
   Genes: SCO0498

2737. ornithine N-hydroxylase (NADPH) (No2)
   0.00020425 prot_Q8CJN0 + pmet_ORNHYDXy → H2O + N5-hydroxy-L-ornithine + NADP+  (cytoplasm)
   Genes: SCO6434

2738. glutamate synthase (NADH2) (No2)
   pmet_GLUSx + 6.6295e-06 prot_Q9S2Y9 + 6.6295e-06 prot_Q9S2Z0 → 2 L-Glutamate + NAD+  (cytoplasm)
   Genes: SCO2025 and SCO2026

2739. 4-Hydroxy-L-threonine synthase (arm)
   H2O + O-Phospho-4-hydroxy-L-threonine → pmet_4HTHRS  (cytoplasm)
   Genes: SCO4293 or SCO5355

2740. 4-Hydroxy-L-threonine synthase (No1)
   pmet_4HTHRS + 3.8052e-05 prot_Q9KXU8 → 4-Hydroxy-L-threonine + Phosphate  (cytoplasm)
   Genes: SCO4293

2741. 4-Hydroxy-L-threonine synthase (No2)
   pmet_4HTHRS + 3.8052e-05 prot_Q9ADB3 → 4-Hydroxy-L-threonine + Phosphate  (cytoplasm)
   Genes: SCO5355

2742. L-leucine:NAD+ oxidoreductase (deaminating) (No1)
   H2O + L-Leucine + NAD+ + 2.3343e-05 prot_Q06539 → 4-Methyl-2-oxopentanoate + H+ + NADH + Ammonium  (cytoplasm)
   Genes: SCO4089

2743. 2-oxoisovalerate dehydrogenase (acylating; 4-methyl-2-oxopentaoate) (arm)
   4-Methyl-2-oxopentanoate + CoA + NAD+ → pmet_OIVD1r  (cytoplasm)
   Genes: (SCO3816 and SCO3817 and SCO3815 and SCO0884) or (SCO3816 and SCO3817 and SCO3815 and SCO2180) or (SCO3816 and SCO3817 and SCO3815 and SCO4919) or (SCO3816 and SCO3817 and SCO3829 and SCO0884) or (SCO3816 and SCO3817 and SCO3829 and SCO2180) or (SCO3816 and SCO3817 and SCO3829 and SCO4919) or (SCO3830 and SCO3831 and SCO3815 and SCO0884) or (SCO3830 and SCO3831 and SCO3815 and SCO2180) or (SCO3830 and SCO3831 and SCO3815 and SCO4919) or (SCO3830 and SCO3831 and SCO3829 and SCO0884) or (SCO3830 and SCO3831 and SCO3829 and SCO2180) or (SCO3830 and SCO3831 and SCO3829 and SCO4919)

2744. 2-oxoisovalerate dehydrogenase (acylating; 4-methyl-2-oxopentaoate) (No1)
   5.3112e-05 prot_Q9RD26 + 5.3112e-05 prot_Q9XA62 + pmet_OIVD1r + 5.3112e-05 prot_Q9XA60 + 5.3112e-05 prot_Q9XA61 → CO2 + Isovaleryl-CoA + NADH  (cytoplasm)
   Genes: SCO3816 and SCO3817 and SCO3815 and SCO0884

2745. acyl-CoA dehydrogenase (Isovaleryl-CoA) (arm)
   FAD + Isovaleryl-CoA → pmet_MBCOAi  (cytoplasm)
   Genes: SCO1690 or SCO2774 or SCO6787

2746. acyl-CoA dehydrogenase (Isovaleryl-CoA) (No1)
   7.7809e-06 prot_Q9S262 + pmet_MBCOAi → 3-Methylbut-2-enoyl-CoA + FADH2  (cytoplasm)
   Genes: SCO1690

2747. acyl-CoA dehydrogenase (Isovaleryl-CoA) (No2)
   7.7809e-06 prot_Q9L079 + pmet_MBCOAi → 3-Methylbut-2-enoyl-CoA + FADH2  (cytoplasm)
   Genes: SCO2774

2748. acyl-CoA dehydrogenase (Isovaleryl-CoA) (No3)
   7.7809e-06 prot_Q9X7Y2 + pmet_MBCOAi → 3-Methylbut-2-enoyl-CoA + FADH2  (cytoplasm)
   Genes: SCO6787

2749. 2-oxoisovalerate dehydrogenase (acylating; 4-methyl-2-oxopentaoate) (No2)
   2.572e-06 prot_Q9S2Q6 + 2.572e-06 prot_Q9XA62 + pmet_OIVD1r + 2.572e-06 prot_Q9XA60 + 2.572e-06 prot_Q9XA61 → CO2 + Isovaleryl-CoA + NADH  (cytoplasm)
   Genes: SCO3816 and SCO3817 and SCO3815 and SCO2180

2750. 2-oxoisovalerate dehydrogenase (acylating; 4-methyl-2-oxopentaoate) (No3)
   5.3112e-05 prot_Q9EWF0 + 5.3112e-05 prot_Q9XA62 + pmet_OIVD1r + 5.3112e-05 prot_Q9XA60 + 5.3112e-05 prot_Q9XA61 → CO2 + Isovaleryl-CoA + NADH  (cytoplasm)
   Genes: SCO3816 and SCO3817 and SCO3815 and SCO4919

2751. 2-oxoisovalerate dehydrogenase (acylating; 4-methyl-2-oxopentaoate) (No4)
   5.3112e-05 prot_Q9RD26 + 5.3112e-05 prot_Q9XA49 + pmet_OIVD1r + 5.3112e-05 prot_Q9XA60 + 5.3112e-05 prot_Q9XA61 → CO2 + Isovaleryl-CoA + NADH  (cytoplasm)
   Genes: SCO3816 and SCO3817 and SCO3829 and SCO0884

2752. 2-oxoisovalerate dehydrogenase (acylating; 4-methyl-2-oxopentaoate) (No5)
   2.572e-06 prot_Q9S2Q6 + 2.572e-06 prot_Q9XA49 + pmet_OIVD1r + 2.572e-06 prot_Q9XA60 + 2.572e-06 prot_Q9XA61 → CO2 + Isovaleryl-CoA + NADH  (cytoplasm)
   Genes: SCO3816 and SCO3817 and SCO3829 and SCO2180

2753. 2-oxoisovalerate dehydrogenase (acylating; 4-methyl-2-oxopentaoate) (No6)
   5.3112e-05 prot_Q9EWF0 + 5.3112e-05 prot_Q9XA49 + pmet_OIVD1r + 5.3112e-05 prot_Q9XA60 + 5.3112e-05 prot_Q9XA61 → CO2 + Isovaleryl-CoA + NADH  (cytoplasm)
   Genes: SCO3816 and SCO3817 and SCO3829 and SCO4919

2754. 2-oxoisovalerate dehydrogenase (acylating; 4-methyl-2-oxopentaoate) (No7)
   5.3112e-05 prot_Q9RD26 + 5.3112e-05 prot_Q9XA62 + pmet_OIVD1r + 5.3112e-05 prot_Q8CJV5 + 5.3112e-05 prot_Q9XA48 → CO2 + Isovaleryl-CoA + NADH  (cytoplasm)
   Genes: SCO3830 and SCO3831 and SCO3815 and SCO0884

2755. 2-oxoisovalerate dehydrogenase (acylating; 4-methyl-2-oxopentaoate) (No8)
   2.572e-06 prot_Q9S2Q6 + 2.572e-06 prot_Q9XA62 + pmet_OIVD1r + 2.572e-06 prot_Q8CJV5 + 2.572e-06 prot_Q9XA48 → CO2 + Isovaleryl-CoA + NADH  (cytoplasm)
   Genes: SCO3830 and SCO3831 and SCO3815 and SCO2180

2756. 2-oxoisovalerate dehydrogenase (acylating; 4-methyl-2-oxopentaoate) (No9)
   5.3112e-05 prot_Q9EWF0 + 5.3112e-05 prot_Q9XA62 + pmet_OIVD1r + 5.3112e-05 prot_Q8CJV5 + 5.3112e-05 prot_Q9XA48 → CO2 + Isovaleryl-CoA + NADH  (cytoplasm)
   Genes: SCO3830 and SCO3831 and SCO3815 and SCO4919

2757. 2-oxoisovalerate dehydrogenase (acylating; 4-methyl-2-oxopentaoate) (No10)
   5.3112e-05 prot_Q9RD26 + 5.3112e-05 prot_Q9XA49 + pmet_OIVD1r + 5.3112e-05 prot_Q8CJV5 + 5.3112e-05 prot_Q9XA48 → CO2 + Isovaleryl-CoA + NADH  (cytoplasm)
   Genes: SCO3830 and SCO3831 and SCO3829 and SCO0884

2758. 2-oxoisovalerate dehydrogenase (acylating; 4-methyl-2-oxopentaoate) (No11)
   2.572e-06 prot_Q9S2Q6 + 2.572e-06 prot_Q9XA49 + pmet_OIVD1r + 2.572e-06 prot_Q8CJV5 + 2.572e-06 prot_Q9XA48 → CO2 + Isovaleryl-CoA + NADH  (cytoplasm)
   Genes: SCO3830 and SCO3831 and SCO3829 and SCO2180

2759. 2-oxoisovalerate dehydrogenase (acylating; 4-methyl-2-oxopentaoate) (No12)
   5.3112e-05 prot_Q9EWF0 + 5.3112e-05 prot_Q9XA49 + pmet_OIVD1r + 5.3112e-05 prot_Q8CJV5 + 5.3112e-05 prot_Q9XA48 → CO2 + Isovaleryl-CoA + NADH  (cytoplasm)
   Genes: SCO3830 and SCO3831 and SCO3829 and SCO4919

2760. leucine transaminase (No2)
   3.9683e-06 prot_O86505 + pmet_LEUTA → 2-Oxoglutarate + L-Leucine  (cytoplasm)
   Genes: SCO5523

2761. 3-isopropylmalate dehydratase (No1)
   3-Carboxy-2-hydroxy-4-methylpentanoate + 3.4875e-09 prot_O86534 + 3.4875e-09 prot_O86535 → 2-Isopropylmaleate + H2O  (cytoplasm)
   Genes: SCO5553 and SCO5554

2762. 2-isopropylmalate synthase (No2)
   2.5025e-05 prot_O86511 + pmet_IPPS → 3-Carboxy-3-hydroxy-4-methylpentanoate + CoA + H+  (cytoplasm)
   Genes: SCO5529

2763. dihydroxy-acid dehydratase (2,3-dihydroxy-3-methylbutanoate) (No2)
   pmet_DHAD1 + 3.6646e-06 prot_Q9X9Y4 → 3-Methyl-2-oxobutanoate + H2O  (cytoplasm)
   Genes: SCO1888

2764. dihydroxy-acid dehydratase (2,3-dihydroxy-3-methylbutanoate) (No3)
   pmet_DHAD1 + 3.6646e-06 prot_O69198 → 3-Methyl-2-oxobutanoate + H2O  (cytoplasm)
   Genes: SCO3345

2765. 2,3-dihydroxy-isovalerate:NADP+ oxidoreductase (isomerizing);(R)-2,3-dihydroxy-3-methylbutanoate isomeroreductase (arm)
   (R)-2,3-Dihydroxy-3-methylbutanoate + NADP+ → pmet_KARA1  (cytoplasm)
   Genes: SCO5514 or SCO7154

2766. 2,3-dihydroxy-isovalerate:NADP+ oxidoreductase (isomerizing);(R)-2,3-dihydroxy-3-methylbutanoate isomeroreductase (No1)
   pmet_KARA1 + 4.9603e-05 prot_Q9Z565 → (S)-2-Acetolactate + H+ + NADPH  (cytoplasm)
   Genes: SCO5514

2767. (S)-2-Acetolactate methylmutase (arm)
   (S)-2-Acetolactate → pmet_KARI_3hmoa  (cytoplasm)
   Genes: SCO5514 or SCO7154

2768. (S)-2-Acetolactate methylmutase (No1)
   0.00019841 prot_Q9Z565 + pmet_KARI_3hmoa → 3-Hydroxy-3-methyl-2-oxobutanoic acid  (cytoplasm)
   Genes: SCO5514

2769. (R)-2,3-Dihydroxy-3-methylbutanoate:NADP+ oxidoreductase (isomerizing) (reversible) (arm)
   3-Hydroxy-3-methyl-2-oxobutanoic acid + H+ + NADPH → pmet_KARI_23dhmb_REV  (cytoplasm)
   Genes: SCO5514 or SCO7154

2770. (R)-2,3-Dihydroxy-3-methylbutanoate:NADP+ oxidoreductase (isomerizing) (reversible) (No1)
   4.9603e-05 prot_Q9Z565 + pmet_KARI_23dhmb_REV → (R)-2,3-Dihydroxy-3-methylbutanoate + NADP+  (cytoplasm)
   Genes: SCO5514

2771. (R)-2,3-Dihydroxy-3-methylbutanoate:NADP+ oxidoreductase (isomerizing) (arm)
   (R)-2,3-Dihydroxy-3-methylbutanoate + NADP+ → pmet_KARI_23dhmb  (cytoplasm)
   Genes: SCO5514 or SCO7154

2772. (R)-2,3-Dihydroxy-3-methylbutanoate:NADP+ oxidoreductase (isomerizing) (No1)
   4.9603e-05 prot_Q9Z565 + pmet_KARI_23dhmb → 3-Hydroxy-3-methyl-2-oxobutanoic acid + H+ + NADPH  (cytoplasm)
   Genes: SCO5514

2773. (S)-2-Acetolactate methylmutase (reversible) (arm)
   3-Hydroxy-3-methyl-2-oxobutanoic acid → pmet_KARI_3hmoa_REV  (cytoplasm)
   Genes: SCO5514 or SCO7154

2774. (S)-2-Acetolactate methylmutase (reversible) (No1)
   4.9603e-05 prot_Q9Z565 + pmet_KARI_3hmoa_REV → (S)-2-Acetolactate  (cytoplasm)
   Genes: SCO5514

2775. 2,3-dihydroxy-isovalerate:NADP+ oxidoreductase (isomerizing);(R)-2,3-dihydroxy-3-methylbutanoate isomeroreductase (reversible) (arm)
   (S)-2-Acetolactate + H+ + NADPH → pmet_KARA1_REV  (cytoplasm)
   Genes: SCO5514 or SCO7154

2776. 2,3-dihydroxy-isovalerate:NADP+ oxidoreductase (isomerizing);(R)-2,3-dihydroxy-3-methylbutanoate isomeroreductase (reversible) (No1)
   0.00019841 prot_Q9Z565 + pmet_KARA1_REV → (R)-2,3-Dihydroxy-3-methylbutanoate + NADP+  (cytoplasm)
   Genes: SCO5514

2777. 2,3-dihydroxy-isovalerate:NADP+ oxidoreductase (isomerizing);(R)-2,3-dihydroxy-3-methylbutanoate isomeroreductase (reversible) (No2)
   0.00019841 prot_Q9FBT8 + pmet_KARA1_REV → (R)-2,3-Dihydroxy-3-methylbutanoate + NADP+  (cytoplasm)
   Genes: SCO7154

2778. (S)-2-Acetolactate methylmutase (reversible) (No2)
   4.9603e-05 prot_Q9FBT8 + pmet_KARI_3hmoa_REV → (S)-2-Acetolactate  (cytoplasm)
   Genes: SCO7154

2779. (R)-2,3-Dihydroxy-3-methylbutanoate:NADP+ oxidoreductase (isomerizing) (No2)
   4.9603e-05 prot_Q9FBT8 + pmet_KARI_23dhmb → 3-Hydroxy-3-methyl-2-oxobutanoic acid + H+ + NADPH  (cytoplasm)
   Genes: SCO7154

2780. (R)-2,3-Dihydroxy-3-methylbutanoate:NADP+ oxidoreductase (isomerizing) (reversible) (No2)
   4.9603e-05 prot_Q9FBT8 + pmet_KARI_23dhmb_REV → (R)-2,3-Dihydroxy-3-methylbutanoate + NADP+  (cytoplasm)
   Genes: SCO7154

2781. (S)-2-Acetolactate methylmutase (No2)
   0.00019841 prot_Q9FBT8 + pmet_KARI_3hmoa → 3-Hydroxy-3-methyl-2-oxobutanoic acid  (cytoplasm)
   Genes: SCO7154

2782. 2,3-dihydroxy-isovalerate:NADP+ oxidoreductase (isomerizing);(R)-2,3-dihydroxy-3-methylbutanoate isomeroreductase (No2)
   pmet_KARA1 + 4.9603e-05 prot_Q9FBT8 → (S)-2-Acetolactate + H+ + NADPH  (cytoplasm)
   Genes: SCO7154

2783. acetohydroxy acid isomeroreductase (No2)
   0.00019841 prot_Q9FBT8 + pmet_KARA1i → (R)-2,3-Dihydroxy-3-methylbutanoate + NADP+  (cytoplasm)
   Genes: SCO7154

2784. acetolactate synthase (No2)
   0.00017361 prot_Q9Z566 + 0.00017361 prot_Q9RDF9 + pmet_ACLS → (S)-2-Acetolactate + CO2  (cytoplasm)
   Genes: SCO2769 and SCO5513

2785. acetolactate synthase (No3)
   0.00017361 prot_Q9Z566 + 0.00017361 prot_O87839 + pmet_ACLS → (S)-2-Acetolactate + CO2  (cytoplasm)
   Genes: SCO6584 and SCO5513

2786. cytochrome aa3 oxidase (2 protons) (No2)
   pmet_CYO2b + 4.6296e-05 prot_Q9X809 + 4.6296e-05 prot_Q9X814 + 4.6296e-05 prot_Q9XAC2 + 4.6296e-05 prot_Q9XAC6 + 4.6296e-05 prot_Q9X813 → 2 Ferricytochrome c + H2O  (cytoplasm)
   Genes: SCO1934 and SCO2156 and SCO2151 and SCO1930 and SCO2155

2787. S-adenosylmethione:2-demthylmenaquinole methyltransferase (menaquinone 9) (No2)
   pmet_AMMQLT9 + 0.037037 prot_O54169 → S-Adenosyl-L-homocysteine + H+ + Menaquinol 9  (cytoplasm)
   Genes: SCO5940

2788. glycerol-3-phosphate 9demethylmenaquinone-9) (No2)
   8.3417e-06 prot_Q9ADA6 + pmet_G3PD7 → Demethylmenaquinol + Dihydroxyacetone phosphate  (cytoplasm)
   Genes: SCO1661

2789. glycerol-3-phosphate 9demethylmenaquinone-9) (No3)
   8.3417e-06 prot_Q9L0I3 + pmet_G3PD7 → Demethylmenaquinol + Dihydroxyacetone phosphate  (cytoplasm)
   Genes: SCO4774

2790. glycerol-3-phosphate 9demethylmenaquinone-9) (No4)
   8.3417e-06 prot_Q9KZE7 + 8.3417e-06 prot_Q9KZE8 + pmet_G3PD7 → Demethylmenaquinol + Dihydroxyacetone phosphate  (cytoplasm)
   Genes: SCO7005 and SCO7006

2791. demethylmenaquinone methyltransferase (reversible) (No2)
   0.0011111 prot_O54169 + pmet_AMMQT9_REV → 2-Demethylmenaquinone + S-Adenosyl-L-methionine  (cytoplasm)
   Genes: SCO5940

2792. demethylmenaquinone methyltransferase (No2)
   0.037037 prot_O54169 + pmet_AMMQT9 → S-Adenosyl-L-homocysteine + Menaquinone 9  (cytoplasm)
   Genes: SCO5940

2793. Nucleoside triphosphate pyrophosphorylase (itp) (No2)
   3.0468e-07 prot_Q9F2P9 + pmet_NTPP9 → H+ + IMP + Diphosphate  (cytoplasm)
   Genes: SCO3100

2794. nucleoside-diphosphate kinase (ATP:IDP) (reversible) (No1)
   ADP + ITP + 6.3131e-07 prot_P50589 → ATP + IDP  (cytoplasm)
   Genes: SCO2612

2795. malate thiokinase (reversible) (No2)
   1.2626e-05 prot_O87841 + pmet_MALTHIK_REV → ATP + CoA + L-Malate  (cytoplasm)
   Genes: SCO6586

2796. malate thiokinase (No2)
   pmet_MALTHIK + 4.7241e-06 prot_O87841 → ADP + (S)-malyl-CoA + Phosphate  (cytoplasm)
   Genes: SCO6586

2797. malate synthase (No2)
   pmet_MALS + 1.2077e-05 prot_Q9RKU9 → CoA + H+ + L-Malate  (cytoplasm)
   Genes: SCO6243

2798. 2-dehydro-3-deoxy-phosphogluconate aldolase (No2)
   pmet_DDPGA + 5.2116e-07 prot_Q9L015 → Glyoxylate + Pyruvate  (cytoplasm)
   Genes: SCO2298

2799. 2-dehydro-3-deoxy-phosphogluconate aldolase (No3)
   pmet_DDPGA + 5.2116e-07 prot_Q9RKG4 → Glyoxylate + Pyruvate  (cytoplasm)
   Genes: SCO3473

2800. 2-dehydro-3-deoxy-phosphogluconate aldolase (No4)
   pmet_DDPGA + 5.2116e-07 prot_Q9RKE3 → Glyoxylate + Pyruvate  (cytoplasm)
   Genes: SCO3495

2801. L-erythro-4-Hydroxyglutamate:2-oxoglutarate aminotransferase (No2)
   0.00019425 prot_Q9X8S5 + pmet_EHGLAT → 4-Hydroxy-2-oxoglutarate + L-Glutamate  (cytoplasm)
   Genes: SCO3658

2802. succinyl-diaminopimelate desuccinylase (No1)
   H2O + N-Succinyl-LL-2,6-diaminoheptanedioate + 2.4366e-06 prot_Q9FBL9 → LL-2,6-Diaminoheptanedioate + Succinate  (cytoplasm)
   Genes: SCO5139

2803. diaminopimelate epimerase (No1)
   LL-2,6-Diaminoheptanedioate + 2.1701e-06 prot_O69969 → meso-2,6-Diaminoheptanedioate  (cytoplasm)
   Genes: SCO5793

2804. diaminopimelate decarboxylase (arm)
   meso-2,6-Diaminoheptanedioate + H+ → pmet_DAPDC  (cytoplasm)
   Genes: SCO0315 or SCO5353 or SCO6438

2805. diaminopimelate decarboxylase (No1)
   pmet_DAPDC + 3.9124e-05 prot_Q9RL03 → CO2 + L-Lysine  (cytoplasm)
   Genes: SCO0315

2806. L-lysine 6-monooxygenase (arm)
   L-Lysine + NADPH + O2 → pmet_LYS6MO  (cytoplasm)
   Genes: SCO0498 or SCO2016 or SCO2783 or SCO6434

2807. L-lysine 6-monooxygenase (No1)
   pmet_LYS6MO + 0.00020425 prot_Q9RK08 → H2O + N6-hydroxy-L-lysine + NADP+  (cytoplasm)
   Genes: SCO0498

2808. L-lysine 6-monooxygenase (No2)
   0.0034722 prot_Q9S2I7 + pmet_LYS6MO → H2O + N6-hydroxy-L-lysine + NADP+  (cytoplasm)
   Genes: SCO2016

2809. L-lysine 6-monooxygenase (No3)
   0.0034722 prot_Q9L071 + pmet_LYS6MO → H2O + N6-hydroxy-L-lysine + NADP+  (cytoplasm)
   Genes: SCO2783

2810. L-lysine 6-monooxygenase (No4)
   pmet_LYS6MO + 0.0034722 prot_Q8CJN0 → H2O + N6-hydroxy-L-lysine + NADP+  (cytoplasm)
   Genes: SCO6434

2811. lysine decarboxylase (No1)
   H+ + L-Lysine + 9.2593e-06 prot_Q9K4K3 → 1,5-Diaminopentane + CO2  (cytoplasm)
   Genes: SCO7311

2812. aminopropylcadaverine synthase (arm)
   1,5-Diaminopentane + S-Adenosylmethioninamine → pmet_APCS  (cytoplasm)
   Genes: SCO3655 or SCO2455

2813. aminopropylcadaverine synthase (No1)
   pmet_APCS + 1.2237e-05 prot_Q9X8S2 → 5-Methylthioadenosine + H+ + N-3-aminopropyl-1,5-diaminopentane  (cytoplasm)
   Genes: SCO3655

2814. aminopropylcadaverine synthase (No2)
   pmet_APCS + 1.2237e-05 prot_Q9L091 → 5-Methylthioadenosine + H+ + N-3-aminopropyl-1,5-diaminopentane  (cytoplasm)
   Genes: SCO2455

2815. diaminopimelate decarboxylase (No2)
   pmet_DAPDC + 3.9124e-05 prot_Q9ADB5 → CO2 + L-Lysine  (cytoplasm)
   Genes: SCO5353

2816. diaminopimelate decarboxylase (No3)
   pmet_DAPDC + 3.9124e-05 prot_Q9ZBH5 → CO2 + L-Lysine  (cytoplasm)
   Genes: SCO6438

2817. diaminopimelate epimerase (reversible) (No1)
   meso-2,6-Diaminoheptanedioate + 0.0018961 prot_O69969 → LL-2,6-Diaminoheptanedioate  (cytoplasm)
   Genes: SCO5793

2818. succinyldiaminopimelate transaminase (reversible) (No2)
   0.00017921 prot_Q9X8S5 + pmet_SDPTA_REV → 2-Oxoglutarate + N-Succinyl-LL-2,6-diaminoheptanedioate  (cytoplasm)
   Genes: SCO3658

2819. dihydrodipicolinate synthase (No2)
   pmet_DHDPS + 1.3041e-06 prot_Q9X9W0 → 2,3-Dihydrodipicolinate + H2O + H+  (cytoplasm)
   Genes: SCO1912

2820. dihydrodipicolinate synthase (No3)
   pmet_DHDPS + 1.3041e-06 prot_O86841 → 2,3-Dihydrodipicolinate + H2O + H+  (cytoplasm)
   Genes: SCO5744

2821. dihydrodipicolinate synthase (No4)
   1.3041e-06 prot_Q93RY0 + pmet_DHDPS → 2,3-Dihydrodipicolinate + H2O + H+  (cytoplasm)
   Genes: SCO6292

2822. L-Homoserine:NAD+ oxidoreductase (reversible) (arm)
   L-Aspartate 4-semialdehyde + H+ + NADH → pmet_HSDxi_REV  (cytoplasm)
   Genes: SCO0420 or SCO5354

2823. L-Homoserine:NAD+ oxidoreductase (reversible) (No1)
   1.2302e-05 prot_Q9RJR6 + pmet_HSDxi_REV → L-Homoserine + NAD+  (cytoplasm)
   Genes: SCO0420

2824. L-Homoserine:NAD+ oxidoreductase (arm)
   L-Homoserine + NAD+ → pmet_HSDxi  (cytoplasm)
   Genes: SCO0420 or SCO5354

2825. L-Homoserine:NAD+ oxidoreductase (No1)
   pmet_HSDxi + 1.1574e-05 prot_Q9RJR6 → L-Aspartate 4-semialdehyde + H+ + NADH  (cytoplasm)
   Genes: SCO0420

2826. homoserine dehydrogenase (NADPH) (reversible) (arm)
   L-Aspartate 4-semialdehyde + H+ + NADPH → pmet_HSDy_REV  (cytoplasm)
   Genes: SCO0420 or SCO5354

2827. homoserine dehydrogenase (NADPH) (reversible) (No1)
   1.2302e-05 prot_Q9RJR6 + pmet_HSDy_REV → L-Homoserine + NADP+  (cytoplasm)
   Genes: SCO0420

2828. homoserine dehydrogenase (NADPH) (arm)
   L-Homoserine + NADP+ → pmet_HSDy  (cytoplasm)
   Genes: SCO0420 or SCO5354

2829. homoserine dehydrogenase (NADPH) (No1)
   1.1574e-05 prot_Q9RJR6 + pmet_HSDy → L-Aspartate 4-semialdehyde + H+ + NADPH  (cytoplasm)
   Genes: SCO0420

2830. homoserine dehydrogenase (NADPH) (No2)
   1.1574e-05 prot_Q9ADB4 + pmet_HSDy → L-Aspartate 4-semialdehyde + H+ + NADPH  (cytoplasm)
   Genes: SCO5354

2831. homoserine kinase (No1)
   ATP + L-Homoserine + 1.5179e-05 prot_Q9ADB2 → ADP + H+ + O-Phospho-L-homoserine  (cytoplasm)
   Genes: SCO5356

2832. threonine synthase (arm)
   H2O + O-Phospho-L-homoserine → pmet_THRS  (cytoplasm)
   Genes: SCO4293 or SCO5355